Cardiolipin Biosynthesis CL(11:0/12:0/a-13:0/18:2(9Z,11Z)) (PW184914)

Organism: Homo sapiens
Category: Metabolic

Description
Cardiolipin (CL) is an important component of the inner mitochondrial membrane where it constitutes about 20% of the total lipid composition. It is essential for the optimal function of numerous enzymes that are involved in mitochondrial energy metabolism (Wikipedia). Cardiolipin biosynthesis occurs mainly in the mitochondria, but there also exists an alternative synthesis route for CDP-diacylglycerol that takes place in the endoplasmic reticulum. This second route may supplement this pathway. All membrane-localized enzymes are coloured dark green in the image. First, dihydroxyacetone phosphate (or glycerone phosphate) from glycolysis is used by the cytosolic enzyme glycerol-3-phosphate dehydrogenase [NAD(+)] to synthesize sn-glycerol 3-phosphate. Second, the mitochondrial outer membrane enzyme glycerol-3-phosphate acyltransferase esterifies an acyl-group to the sn-1 position of sn-glycerol 3-phosphate to form 1-acyl-sn-glycerol 3-phosphate (lysophosphatidic acid or LPA). Third, the enzyme 1-acyl-sn-glycerol-3-phosphate acyltransferase converts LPA into phosphatidic acid (PA or 1,2-diacyl-sn-glycerol 3-phosphate) by esterifying an acyl-group to the sn-2 position of the glycerol backbone. PA is then transferred to the inner mitochondrial membrane to continue cardiolipin synthesis. Fourth, magnesium-dependent phosphatidate cytidylyltransferase catalyzes the conversion of PA into CDP-diacylglycerol. Fifth, CDP-diacylglycerol--glycerol-3-phosphate 3-phosphatidyltransferase synthesizes phosphatidylglycerophosphate (PGP). Sixth, phosphatidylglycerophosphatase and protein-tyrosine phosphatase dephosphorylates PGP to form phosphatidylglycerol (PG). Last, cardiolipin synthase catalyzes the synthesis of cardiolipin by transferring a phosphatidyl group from a second CDP-diacylglycerol to PG. It requires a divalent metal cation cofactor.

Reactions among these elements
1. Dihydroxyacetone phosphate + NADH => Glycerol 3-phosphate + NAD; catalysed by Glycerol-3-phosphate dehydrogenase [NAD(+)], cytoplasmic (GPD1)

Proteins
Glycerol-3-phosphate dehydrogenase [NAD(+)], cytoplasmic (GPD1, P21695); 1-Acyl-sn-glycerol-3-phosphate acyltransferase epsilon (AGPAT5, Q9NUQ2); Phosphatidate cytidylyltransferase 2 (CDS2, O95674); CDP-diacylglycerol--glycerol-3-phosphate 3-phosphatidyltransferase, mitochondrial (PGS1, Q32NB8); Phosphatidylglycerophosphatase and protein-tyrosine phosphatase 1 (PTPMT1, Q8WUK0); Cardiolipin synthase (CRLS1, Q9UJA2); Glycerol-3-phosphate acyltransferase

Genes in the diagram
GPAM

Metabolites
CDP-DG(a-13:0/18:2(9Z,11Z)); Coenzyme A; Cytidine monophosphate; Cytidine triphosphate; Dihydroxyacetone phosphate; Glycerol 3-phosphate; Hydrogen Ion; Lauroyl-CoA; NAD; NADH; PG(16:0/16:0); Phosphate; Pyrophosphate; Undecanoyl-CoA; Water

References
PMID 16678169, PMID 21173190, PMID 22409430, PMID 16460752